bin25.mdl (vicru93/Community-scale-metabolic-modelling-in-AD): Cysteine and methionine metabolism
Organism: an organism or community that the file does not name
6 reactions and 15 genes.
The model file names no subsystems; reactions are grouped by the subsystem or pathway that their identifiers have in BiGG, VMH, KEGG or MetaCyc, so a group may be only a fragment of its pathway.

1. acetyl-CoA:L-serine O-acetyltransferase, EC 2.3.1.30
   Acetyl-CoA + L-Serine -> CoA + O-Acetyl-L-serine  (cytosol)
   Genes: bin25_IDBA_re-assembly_contigs.fa_assembly.RAST.CDS.223 and bin25_IDBA_re-assembly_contigs.fa_assembly.RAST.CDS.223_mRNA

2. O3-acetyl-L-serine:hydrogen-sulfide 2-amino-2-carboxyethyltransferase, EC 2.5.1.47, 2.5.1.65
   H2S + O-Acetyl-L-serine -> Acetate + L-Cysteine  (cytosol)
   Genes: bin25_IDBA_re-assembly_contigs.fa_assembly.RAST.CDS.342_mRNA and bin25_IDBA_re-assembly_contigs.fa_assembly.RAST.CDS.342

3. Methylthioadenosine methylthioribohydrolase, EC 3.2.2.16, 3.2.2.9
   H2O + 5-Methylthioadenosine <-> Adenine + 5-Methylthio-D-ribose  (cytosol)
   Genes: bin25_IDBA_re-assembly_contigs.fa_assembly.RAST.CDS.1404

4. S-Adenosyl-L-homocysteine homocysteinylribohydrolase, EC 3.2.2.9
   H2O + S-Adenosyl-homocysteine <-> Adenine + S-Ribosylhomocysteine  (cytosol)
   Genes: bin25_IDBA_re-assembly_contigs.fa_assembly.RAST.CDS.1404

5. L-methionine:oxidized-thioredoxin S-oxidoreductase, EC 1.8.4.14, 1.8.4.13
   H2O + L-Methionine + trdox <-> L-Methionine S-oxide + trdrd  (cytosol)
   Genes: (bin25_IDBA_re-assembly_contigs.fa_assembly.RAST.CDS.1285 and bin25_IDBA_re-assembly_contigs.fa_assembly.RAST.CDS.110_mRNA and bin25_IDBA_re-assembly_contigs.fa_assembly.RAST.CDS.1285_mRNA and bin25_IDBA_re-assembly_contigs.fa_assembly.RAST.CDS.19_mRNA and bin25_IDBA_re-assembly_contigs.fa_assembly.RAST.CDS.19 and bin25_IDBA_re-assembly_contigs.fa_assembly.RAST.CDS.110) or (bin25_IDBA_re-assembly_contigs.fa_assembly.RAST.CDS.1307_mRNA and bin25_IDBA_re-assembly_contigs.fa_assembly.RAST.CDS.1307)

6. S-Adenosyl-L-homocysteine hydrolase, EC 3.3.1.1
   H2O + S-Adenosyl-homocysteine -> Homocysteine + Adenosine  (cytosol)
   Genes: bin25_IDBA_re-assembly_contigs.fa_assembly.RAST.CDS.1461_mRNA and bin25_IDBA_re-assembly_contigs.fa_assembly.RAST.CDS.1461